# Cardiolipin Biosynthesis CL(18:1(9Z)/18:2(9Z,12Z)/20:2(11Z,14Z)/18:0) (SMP0292304)

Organism: Mus musculus
Category: Metabolite Pathway / Metabolic

## Summary
Cardiolipin (CL) is an important component of the inner mitochondrial membrane where it constitutes about 20% of the total lipid composition. It is essential for the optimal function of numerous enzymes that are involved in mitochondrial energy metabolism (Wikipedia). Cardiolipin biosynthesis occurs mainly in the mitochondria, but there also exists an alternative synthesis route for CDP-diacylglycerol that takes place in the endoplasmic reticulum. This second route may supplement this pathway. All membrane-localized enzymes are coloured dark green in the image. First, dihydroxyacetone phosphate (or glycerone phosphate) from glycolysis is used by the cytosolic enzyme glycerol-3-phosphate dehydrogenase [NAD(+)] to synthesize sn-glycerol 3-phosphate. Second, the mitochondrial outer membrane enzyme glycerol-3-phosphate acyltransferase esterifies an acyl-group to the sn-1 position of sn-glycerol 3-phosphate to form 1-acyl-sn-glycerol 3-phosphate (lysophosphatidic acid or LPA). Third, the enzyme 1-acyl-sn-glycerol-3-phosphate acyltransferase converts LPA into phosphatidic acid (PA or 1,2-diacyl-sn-glycerol 3-phosphate) by esterifying an acyl-group to the sn-2 position of the glycerol backbone. PA is then transferred to the inner mitochondrial membrane to continue cardiolipin synthesis. Fourth, magnesium-dependent phosphatidate cytidylyltransferase catalyzes the conversion of PA into CDP-diacylglycerol. Fifth, CDP-diacylglycerol--glycerol-3-phosphate 3-phosphatidyltransferase synthesizes phosphatidylglycerophosphate (PGP). Sixth, phosphatidylglycerophosphatase and protein-tyrosine phosphatase dephosphorylates PGP to form phosphatidylglycerol (PG). Last, cardiolipin synthase catalyzes the synthesis of cardiolipin by transferring a phosphatidyl group from a second CDP-diacylglycerol to PG. It requires a divalent metal cation cofactor.

## Reactions among these elements
1. Dihydroxyacetone phosphate + NADH => Glycerol 3-phosphate + NAD; enzyme: Glycerol-3-phosphate dehydrogenase [NAD(+)], cytoplasmic (Gpd1)
2. Oleoyl-CoA + Glycerol 3-phosphate => Coenzyme A + LysoPA(18:1(9Z)/0:0); enzyme: Glycerol-3-phosphate acyltransferase (Gpam), glycerol-3-phosphate acyltransferase
3. LysoPA(18:1(9Z)/0:0) + Linoleoyl-CoA => PA(18:1(9Z)/18:2(9Z,12Z)) + Coenzyme A; enzyme: 1-Acyl-sn-glycerol-3-phosphate acyltransferase epsilon (Agpat5)
4. Cytidine triphosphate + PA(18:1(9Z)/18:2(9Z,12Z)) => Pyrophosphate + CDP-DG(18:1(9Z)/18:2(9Z,12Z)); enzyme: Phosphatidate cytidylyltransferase 2 (Cds2)
5. CDP-DG(18:1(9Z)/18:2(9Z,12Z)) + Glycerol 3-phosphate => PGP(18:1(9Z)/18:2(9Z,12Z)) + Cytidine monophosphate; enzyme: CDP-diacylglycerol--glycerol-3-phosphate 3-phosphatidyltransferase, mitochondrial (Pgs1)

## Proteins
Glycerol-3-phosphate dehydrogenase [NAD(+)], cytoplasmic (Gpd1, P13707); Glycerol-3-phosphate dehydrogenase [NAD(+)], cytoplasmic (Gpd1, Q5DTS5); 1-Acyl-sn-glycerol-3-phosphate acyltransferase epsilon (Agpat5, Q9D1E8); 1-acyl-sn-glycerol-3-phosphate acyltransferase epsilon (Agpat5, Q8CGN6); Phosphatidate cytidylyltransferase 2 (Cds2, Q99L43); Phosphatidate cytidylyltransferase 2 (Cds2, Q6NSU1); CDP-diacylglycerol--glycerol-3-phosphate 3-phosphatidyltransferase, mitochondrial (Pgs1, Q8BHF7); CDP-diacylglycerol--glycerol-3-phosphate 3-phosphatidyltransferase, mitochondrial (Pgs1, Q8R4R7); Phosphatidylglycerophosphatase and protein-tyrosine phosphatase 1 (Ptpmt1, Q66GT5); Phosphatidylglycerophosphatase and protein-tyrosine phosphatase 1 (Ptpmt1, Q9D622); Glycerol-3-phosphate acyltransferase; Cardiolipin synthase

## Genes in the diagram
Gpam, Crls1

## Metabolites
CDP-DG(18:1(9Z)/18:2(9Z,12Z)); Coenzyme A; Cytidine monophosphate; Cytidine triphosphate; Dihydroxyacetone phosphate; Glycerol 3-phosphate; Hydrogen Ion; Linoleoyl-CoA; LysoPA(18:1(9Z)/0:0); NAD; NADH; Oleoyl-CoA; PA(18:1(9Z)/18:2(9Z,12Z)); PG(16:0/16:0); PGP(18:1(9Z)/18:2(9Z,12Z)); Phosphate; Pyrophosphate; Water

## References
PMID 3027100, PMID 3755721, PMID 3015943, PMID 1721057, PMID 16682971, PMID 16141072